Cysteine and methionine metabolism in Homo sapiens
Subsystem of blankName (saracardoso/Metabolic_Models), a genome-scale metabolic model of Homo sapiens. It holds 40 reactions and 39 genes.

reaction | equation | compartment | EC | gene rule | PMID
MAR03877 | H2O + SAH → adenosine + homocysteine | cytosol | 3.3.1.1 | AHCY or AHCYL2 or AHCYL1 | 8093102
MAR03879 | homocysteine + serine → H2O + L-cystathionine | cytosol | 4.2.1.22 | CBS | 681363 Closed in the default model.
MAR03881 | H2O + L-cystathionine → 2-oxobutyrate + cysteine + H+ + NH3 | cytosol | 4.4.1.1 | CTH | 10212249, 629532
MAR03912 | AKG + cysteine ⇌ glutamate + mercaptopyruvate | cytosol | 2.6.1.1, 2.6.1.3 | GOT1 or GOT2 | 7426616, 7719646
MAR05391 | 4-methylthio-2-oxobutanoic acid + glutamate → AKG + methionine | cytosol | 2.6.1.5 | TAT | - Closed in the default model.
MAR08066 | 3-sulfopyruvate + glutamate ⇌ AKG + L-cysteate | cytosol | 2.6.1.1, 2.6.1.3 | GOT1 or GOT2 | -
MAR03875 | ATP + H2O + methionine → Pi + PPi + SAM | cytosol | 2.5.1.6 | MAT2B or MAT1A or MAT2A | 7213623
MAR03919 | H2O + N-acetylmethionine ⇌ acetate + methionine | cytosol | 3.5.1.14 | ABHD14A-ACY1 or ACY1 | 9518469
MAR05390 | H2O + methionine + O2 → 4-methylthio-2-oxobutanoic acid + H+ + H2O2 + NH3 | cytosol | 1.4.3.2 | IL4I1 | -
MAR09953: Methionine Transaminase | methionine + pyruvate → alanine + 4-Methyl-Thio-Oxo-Butyrate | cytosol | 3.1.1.3 | - | 1770796, 3689352, 7848263, 619045 Closed in the default model.
MAR09954: Methionine Decarboxylase | H+ + 4-Methyl-Thio-Oxo-Butyrate → CO2 + 3-Methyl-Thio-Propionate | cytosol | 3.1.1.3 | - | 100496, 619045 Closed in the default model.
MAR03928 | H+ + mercaptopyruvate + sulfite → H2S2O3 + pyruvate | cytosol | 2.8.1.2 | MPST or TST | 1953758, 851908
MAR02027: L-Cysteine L-Homocysteine-Lyase (Deaminating) | cysteine + H2O ⇌ H+ + H2S + NH4+ + pyruvate | cytosol | 4.4.1.1 | CTH | 10212249, 629532
MAR04323 | H+ + H2S + serine → cysteine + H2O | cytosol | 4.2.1.22 | CBS | 681363 Closed in the default model.
MAR03996 | cystine + H+ + NADH ⇌ 2 cysteine + NAD+ | cytosol | 1.8.1.6 | - | -
MAR04302 | cysteine + H2O → 2 H+ + H2S + NH3 + pyruvate | cytosol | 4.4.1.1, 4.4.1.8 | CTH | 10212249, 629532
MAR08685 | 3-mercaptolactate + cysteine + NAD+ → 3-mercaptolactate-cysteine-disulfide + H+ + NADH | cytosol | - | - | - Closed in the default model.
MAR08993: Formation of Sulfocysteine | cysteine + H+ + sulfite → S-Sulfo-L-Cysteine | cytosol | - | - | 2621485 Closed in the default model.
MAR06515 | mercaptopyruvate + sulfite → pyruvate + thiosulfate | cytosol | 2.8.1.2 | MPST or TST | -
MAR06518 | hydrogen-cyanide + mercaptopyruvate → H+ + pyruvate + thiocyanate | cytosol | 2.8.1.2 | MPST or TST | -
MAR03917 | 5-methyl-THF + homocysteine → H+ + methionine + THF | cytosol | 2.1.1.13 | MTR | 7961628, 9013615
MAR03920 | H2O + homocysteine-thiolactone ⇌ H+ + homocysteine | cytosol | 3.1.1.2 | PON1 or PON3 or PON2 | 12234471, 11226414
MAR11299: Formation of Homocystine | 2 GSH + L-Homocystine ⇌ GSSG + 2 homocysteine | cytosol | - | - | 6808450, 24302617
MAR03995 | cystine + H+ + NADPH → 2 cysteine + NADP+ | cytosol | 1.8.1.9 | ATG9B or TXNRD2 or TXNRD3 or TXNRD1 | 18042542 Closed in the default model.
MAR05381 | PAPS + thioredoxin → 2 H+ + oxidized thioredoxin + PAP + sulfite | cytosol | - | SULT1A3 | -
MAR05385 | methylthioribose-1p → S-methyl-5-thio-D-ribulose-1-phosphate | cytosol | 5.3.1.23 | MRI1 | -
MAR05386 | S-methyl-5-thio-D-ribulose-1-phosphate → 2,3-diketo-5-methylthiopentyl-1-phosphate + H2O | cytosol | 4.2.1.109 | APIP | -
MAR05387: Acireductone Synthase | 2,3-diketo-5-methylthiopentyl-1-phosphate + H2O → 1,2-dihydroxy-5-(methylthio)pent-1-en-3-one + Pi | cytosol | 3.1.3.77 | ENOPH1 | 21749716
MAR05389: Acireductone Dixoygenase 1 | 1,2-dihydroxy-5-(methylthio)pent-1-en-3-one + O2 → 4-methylthio-2-oxobutanoic acid + formate + 2 H+ | cytosol | 1.13.11.54 | ADI1 | 21749716
MAR05418 | CoA + H+ + N-acetylmethionine ⇌ acetyl-CoA + methionine | mitochondria | 2.3.1.1 | NAGS | 12594532, 12459178
MAR05419 | CoA + H+ + N-acetyl-L-cysteine ⇌ acetyl-CoA + cysteine | mitochondria | 2.3.1.1 | NAGS | 8898873, 7126172
MAR06519 | 3-mercaptolactate + NAD+ → H+ + mercaptopyruvate + NADH | cytosol | 1.1.1.27 | LDHB or UEVLD or LDHC or LDHAL6A or LDHAL6B | - Closed in the default model.
MAR06520 | hydrogen-cyanide + thiosulfate ⇌ H+ + sulfite + thiocyanate | mitochondria | 2.8.1.1 | MPST or TST | 1953758, 9070219
MAR04189 | H2O + O2 + sulfite → H2O2 + sulfate | mitochondria | 1.8.3.1 | SUOX | 12763039, 16475804, 17459792
MAR08062 | dehydroalanine + NADPH + PAPS → L-cysteate + NADP+ + PAP | cytosol | - | SULT1A3 | -
MAR08068 | (S)-3-sulfolactate + NAD+ ⇌ 3-sulfopyruvate + H+ + NADH | cytosol | 1.1.1.37 | MDH1 or MDH1B | -
MAR08069 | (S)-3-sulfolactate + NAD+ ⇌ 3-sulfopyruvate + H+ + NADH | mitochondria | 1.1.1.37 | MDH2 | -
MAR08067 | 3-sulfopyruvate + glutamate ⇌ AKG + L-cysteate | mitochondria | 2.6.1.1, 2.6.1.3 | GOT2 | -
MAR08682 | cystine + 2 GSH → 2 cysteine + GSSG | cytosol | - | - | - Closed in the default model.
MAR08974: Hypotaurine Oxidase, Extracellular | O2 + 2 hypotaurine → 2 taurine | extracellular | - | - | - Closed in the default model.

Genes: MAT2B, MAT1A, MAT2A, AHCY, AHCYL2, AHCYL1, CBS, CTH, GOT1, GOT2, MTR, ABHD14A-ACY1, ACY1, PON1, PON3, PON2, MPST, TST, ATG9B, TXNRD2, TXNRD3, TXNRD1, SUOX, SULT1A3, MRI1, APIP, ENOPH1, ADI1, IL4I1, TAT, NAGS, LDHB, UEVLD, LDHC, LDHAL6A, LDHAL6B, MDH1, MDH1B, MDH2